Glycine, serine and threonine metabolism in Peptoniphilus duerdenii ATCC BAA-1640
Subsystem of 862517.3 (emmamglass/ProbioticsAndWomensHealth), a genome-scale metabolic model of Peptoniphilus duerdenii ATCC BAA-1640. It holds 16 reactions and 14 genes.
The model file names no subsystems; reactions are grouped by the subsystem or pathway that their identifiers have in BiGG, VMH, KEGG or MetaCyc, so a group may be only a fragment of its pathway.
Gene identifiers with a prefix, such as str:Sterm_3015, appear to be sequence matches in KEGG and can belong to other species.

- L-Homoserine + NAD <-> L-Aspartate4-semialdehyde + NADH + H+ in the cytosol. Homoserine Dehydrogenase (EC 1.1.1.3), encoded by str:Sterm_3015.
- NADP + L-Homoserine <-> NADPH + H+ + L-Aspartate4-semialdehyde in the cytosol. Homoserine Dehydrogenase (EC 1.1.1.3), encoded by str:Sterm_3015.
- 4-Phospho-L-aspartate + NADPH + H+ <-> NADP + Phosphate + L-Aspartate4-semialdehyde in the cytosol. Aspartate-Semialdehyde Dehydrogenase (EC 1.2.1.11), encoded by kci:CKCE_0405.
- Dihydrolipolprotein + NAD <-> Lipoylprotein + NADH + H+ in the cytosol. dihydrolipoylprotein:NAD+ oxidoreductase (EC 1.8.1.4), encoded by aman:B6F84_06385.
- phosphoserine + H2O -> Phosphate + L-Serine in the cytosol. L-O-Phosphoserine phosphohydrolase (EC 3.1.3.3), encoded by pdc:CDIF630_02014.
- L-Serine -> NH3 + Pyruvate in the cytosol. L-Serine Ammonia-Lyase (EC 4.2.1.13, 4.3.1.17, 4.3.1.19), encoded by phar:NCTC13077_01553 or phar:NCTC13077_00131 or ped:ING2D1G_1459.
- Pyruvate + L-Serine <-> L-Alanine + Hydroxypyruvate in the cytosol. Serine--Pyruvate Aminotransferase (EC 2.6.1.51), encoded by pas:Pars_1870.
- Glyoxalate + L-Serine <-> Hydroxypyruvate + Glycine in the cytosol. Serine--Glyoxylate Aminotransferase (EC 2.6.1.45), encoded by pas:Pars_1870.
- L-Glutamate + Glyoxalate <-> 2-Oxoglutarate + Glycine in the cytosol. Glycine Transaminase (EC 2.6.1.4, 2.6.1.44), encoded by pas:Pars_1870.
- L-Allothreonine <-> Glycine + Acetaldehyde in the cytosol. Rxn0-5234.M.Chlamyexp.L-Allo-Threonine (EC 4.1.2.48, 4.1.2.49, 4.1.2.5), encoded by ped:ING2D1G_1445.
- L-Threonine <-> Glycine + Acetaldehyde in the cytosol. Threonine Aldolase (EC 4.1.2.5), encoded by ped:ING2D1G_1445.
- NAD + Glycerate <-> NADH + H+ + Hydroxypyruvate in the cytosol. D-Glycerate Dehydrogenase (EC 1.1.1.26, 1.1.1.29, 1.1.1.81), encoded by piv:NCTC13079_00778.
- NAD + 3-Phosphoglycerate <-> 3-Phosphonooxypyruvate + NADH + H+ in the cytosol. Phosphoglycerate Dehydrogenase (EC 1.1.1.95), encoded by tth:TT_C1209.
- Creatine + H2O -> Urea + Sarcosine in the cytosol. Creatine amidinohydrolase (EC 3.5.3.3), encoded by mamo:A6B35_32655 or cfn:CFAL_02435.
- O-Phospho-L-homoserine + H2O -> Phosphate + L-Threonine in the cytosol. O-Phospho-L-homoserine phospho-lyase (adding water) (EC 4.2.3.1, 4.2.99.2), encoded by amt:Amet_3702.
- L-Threonine -> NH3 + 2-Oxobutyrate in the cytosol. L-serine dehydratase (EC 4.3.1.19), encoded by phar:NCTC13077_00131.

Genes: str:Sterm_3015, aman:B6F84_06385, phar:NCTC13077_01553, phar:NCTC13077_00131, ped:ING2D1G_1459, kci:CKCE_0405, pdc:CDIF630_02014, tth:TT_C1209, mamo:A6B35_32655, cfn:CFAL_02435, amt:Amet_3702, pas:Pars_1870, piv:NCTC13079_00778, ped:ING2D1G_1445